1261060.4 (emmamglass/bacterialvaginosis_interactions): genome-scale metabolic model of Gardnerella vaginalis JCP7672
File 1261060.4.sbml in the GitHub repository emmamglass/bacterialvaginosis_interactions.

The model has 830 reactions, 898 metabolites and 402 genes. Metabolites by compartment: cytosol 786, extracellular 112.
The model file names no subsystems; reactions are grouped by the subsystem or pathway that their identifiers have in BiGG, VMH, KEGG or MetaCyc, so a group may be only a fragment of its pathway.

Subsystems (reactions, genes):
- Exchange and demand reactions: 113, 0
- Reactions with no subsystem: 99, 44
- Transport: 64, 0
- Purine metabolism: 60, 48
- Pyrimidine metabolism: 34, 34
- Fatty acid biosynthesis: 33, 6
- Metabolism of xenobiotics by cytochrome P450: 20, 2
- Glycolysis / Gluconeogenesis: 18, 30
- Pentose phosphate pathway: 16, 23
- Cysteine and methionine metabolism: 15, 16
- Galactose metabolism: 15, 16
- Phenylalanine, tyrosine and tryptophan biosynthesis: 14, 11
- One carbon pool by folate: 14, 9
- Arginine and proline metabolism: 14, 10
- Amino sugar and nucleotide sugar metabolism: 12, 12
- Pantothenate and CoA biosynthesis: 11, 7
- Glycine, serine and threonine metabolism: 11, 12
- Nicotinate and nicotinamide metabolism: 10, 11
- Alanine, aspartate and glutamate metabolism: 9, 13
- Porphyrin and chlorophyll metabolism: 9, 10
- Terpenoid backbone biosynthesis: 9, 6
- Starch and sucrose metabolism: 8, 14
- Pentose and glucuronate interconversions: 8, 8
- Thiamine metabolism: 8, 7
- Peptidoglycan biosynthesis: 8, 6
- Fructose and mannose metabolism: 8, 8
- Ubiquinone and other terpenoid-quinone biosynthesis: 8, 4
- Folate biosynthesis: 8, 5
- Glycerophospholipid metabolism: 7, 6
- Glycerolipid metabolism: 7, 8
- Sphingolipid metabolism: 7, 8
- Phenylalanine metabolism: 6, 8
- Drug metabolism - other enzymes: 6, 5
- Streptomycin biosynthesis: 6, 11
- Propanoate metabolism: 5, 6
- Selenocompound metabolism: 4, 10
- Valine, leucine and isoleucine degradation: 4, 3
- Tyrosine metabolism: 4, 4
- Drug metabolism - cytochrome P450: 4, 2
- Pyruvate metabolism: 4, 4
- Riboflavin metabolism: 4, 3
- Aminobenzoate degradation: 4, 3
- Primary bile acid biosynthesis: 4, 1
- Glyoxylate and dicarboxylate metabolism: 3, 4
- Valine, leucine and isoleucine biosynthesis: 3, 3
- Lysine biosynthesis: 3, 5
- D-Glutamine and D-glutamate metabolism: 3, 5
- Carbon fixation in photosynthetic organisms: 3, 4
- Taurine and hypotaurine metabolism: 3, 2
- Vitamin B6 metabolism: 3, 2
- Glutathione metabolism: 2, 1
- D-Alanine metabolism: 2, 4
- molybdenum cofactor biosynthesis: 2, 4
- Tryptophan metabolism: 2, 2
- Methane metabolism: 2, 2
- Aminoacyl-tRNA biosynthesis: 2, 4
- Inositol phosphate metabolism: 2, 1
- Butanoate metabolism: 2, 2
- Chloroalkane and chloroalkene degradation: 2, 2
- Naphthalene degradation: 2, 2
- Fatty Acid Degradation: 2, 3
- Biotin metabolism: 2, 2
- Nitrogen metabolism: 2, 4
- Citrate cycle (TCA cycle): 2, 3
- Cyanoamino acid metabolism: 2, 1
- hypotaurine degradation: 2, 0
- Carotenoid biosynthesis: 2, 0
- pyoverdine I biosynthesis: 2, 0
- phenazine-1-carboxylate biosynthesis: 1, 1
- Chlorocyclohexane and chlorobenzene degradation: 1, 1
- Synthesis and degradation of ketone bodies: 1, 1
- enterobacterial common antigen biosynthesis: 1, 1
- base-degraded thiamine salvage: 1, 1
- superpathway of seleno-compound metabolism: 1, 2
- cyanate degradation: 1, 2
- Glycosphingolipid biosynthesis - ganglio series: 1, 4
- Ascorbate and aldarate metabolism: 1, 1
- glycerol degradation V: 1, 1
- Retinol metabolism: 1, 1
- Sulfur metabolism: 1, 1
- S-methyl-5'-thioadenosine degradation III: 1, 1
- Histidine metabolism: 1, 1
- lactose degradation II: 1, 4
- Biosynthesis of ansamycins: 1, 2
- Styrene degradation: 1, 1
- Butirosin and neomycin biosynthesis: 1, 1
- Limonene and pinene degradation: 1, 1
- Caprolactam degradation: 1, 1
- Steroid hormone biosynthesis: 1, 1
- Phenylpropanoid biosynthesis: 1, 1
- Biosynthesis of unsaturated fatty acids: 1, 1
- ribose phosphorylation: 1, 1
- Fatty acid elongation: 1, 1
- L-methionine biosynthesis IV (archaea): 1, 0
- ajugose biosynthesis I (galactinol-dependent): 1, 0
- L-proline biosynthesis II (from arginine): 1, 0
- rosmarinic acid biosynthesis I: 1, 0
- superpathway of phospholipid biosynthesis I (bacteria): 1, 0
- poly(ribitol phosphate) wall teichoic acid biosynthesis I (B. subtilis): 1, 0
- indole-3-acetate degradation: 1, 0
- nitrate reduction I (denitrification): 1, 0
- beta-Alanine metabolism: 1, 0
- assimilatory sulfate reduction II: 1, 0
- iron reduction and absorption: 1, 0
- nitrogen fixation I (ferredoxin): 1, 0
- hydrogen production I: 1, 0
- 1,3-propanediol biosynthesis (engineered): 1, 0
- nitrite-dependent anaerobic methane oxidation: 1, 0
- nitrogen fixation II (flavodoxin): 1, 0

Biomass reaction Biomass Reaction: 0.4 Protein biosynthesis + 0.15 RNA transcription + 0.05 DNA replication + 0.05 Lipid + 0.2 Cell Wall polymer + 0.2 Cofactor Pool + 20 H2O + 20 ATP => Biomass + 20 ADP + 20 Phosphate